Biosynthesis of unsaturated fatty acids in Arabidopsis thaliana
Subsystem of Arabidopsis (sysbiolux/ISB705MetabolicNetworkModeling), a genome-scale metabolic model of Arabidopsis thaliana. It holds 25 reactions and 14 genes.
The model file names no subsystems; reactions are grouped by the subsystem or pathway that their identifiers have in BiGG, VMH, KEGG or MetaCyc, so a group may be only a fragment of its pathway.

1. nitrobenzene 1,2-dioxygenase (R07759_c)
   H+ + NADPH + 3-Oxostearoyl-CoA <=> NADP+ + 3-Hydroxyoctadecanoyl-CoA  (cytoplasm)
   Genes: AT1G63380 and AT3G03980 and AT3G04000 and AT4G13180

2. nitrobenzene 1,2-dioxygenase (R07760_c)
   H2O + (2E)-Octadecenoyl-CoA <=> 3-Hydroxyoctadecanoyl-CoA  (cytoplasm)
   Genes: PAS2

3. (9Z,11E,14Z)-(13S)-hydroperoxyoctadeca-9,11,14-trienoate (R07934_c)
   FAD + (6Z,9Z,12Z,15Z,18Z,21Z)-Tetracosahexaenoyl-CoA <=> FADH2 + (2E,6Z,9Z,12Z,15Z,18Z,21Z)-Tetracosahepta-2,6,9,12,15,18,21-enoyl-  (cytoplasm)
   Genes: ACX3 or ACX6 or ACX5 or ACX4 or ACX1 or ACX2

4. 1-methylxanthine:oxygen oxidoreductase (R07950_c)
   FAD + (6Z,9Z,12Z,15Z,18Z)-Tetracosapentaenoyl-CoA <=> FADH2 + (2E,6Z,9Z,12Z,15Z,18Z)-Tetracosahexa-2,6,9,12,15,18-enoyl-CoA  (cytoplasm)
   Genes: ACX3 or ACX6 or ACX5 or ACX4 or ACX1 or ACX2

5. Stearoyl-CoA hydrolase (R08174_c)
   H+ + CoA + Octadecanoic acid <=> H2O + Stearoyl-CoA  (cytoplasm)
   Genes: AT1G01710

6. nitrobenzene 1,2-dioxygenase (R07761_c)
   NADP+ + Stearoyl-CoA <=> H+ + NADPH + (2E)-Octadecenoyl-CoA  (cytoplasm)
   Genes: CER10

7. Icosanoyl-CoA hydrolase (R08175_c)
   H2O + Eicosanoyl-CoA <=> H+ + CoA + Icosanoic acid  (cytoplasm)
   Genes: AT1G01710

8. Oleoyl-CoA hydrolase (R08176_c)
   H2O + Oleoyl-CoA <=> H+ + CoA + (9Z)-Octadecenoic acid  (cytoplasm)
   Genes: AT1G01710

9. Linoleoyl-CoA hydrolase (R08177_c)
   H2O + Linoleoyl-CoA <=> H+ + CoA + Linoleate  (cytoplasm)
   Genes: AT1G01710

10. Linoleoyl-CoA hydrolase (R08178_c)
   H2O + (9Z,12Z,15Z)-Octadecatrienoyl-CoA <=> H+ + CoA + (9Z,12Z,15Z)-Octadecatrienoic acid  (cytoplasm)
   Genes: AT1G01710

11. Linoleoyl-CoA hydrolase (R08179_c)
   H2O + (5Z,8Z,11Z,14Z,17Z)-Icosapentaenoyl-CoA <=> H+ + CoA + (5Z,8Z,11Z,14Z,17Z)-Icosapentaenoic acid  (cytoplasm)
   Genes: AT1G01710

12. Linoleoyl-CoA hydrolase (R08180_c)
   H2O + (4Z,7Z,10Z,13Z,16Z,19Z)-Docosahexaenoyl-CoA <=> H+ + CoA + (4Z,7Z,10Z,13Z,16Z,19Z)-Docosahexaenoic acid  (cytoplasm)
   Genes: AT1G01710

13. Linoleoyl-CoA hydrolase (R08181_c)
   H2O + gamma-Linolenoyl-CoA <=> H+ + CoA + (6Z,9Z,12Z)-Octadecatrienoic acid  (cytoplasm)
   Genes: AT1G01710

14. Linoleoyl-CoA hydrolase (R08182_c)
   H2O + 8,11,14-Eicosatrienoyl-CoA <=> H+ + CoA + (8Z,11Z,14Z)-Icosatrienoic acid  (cytoplasm)
   Genes: AT1G01710

15. Linoleoyl-CoA hydrolase (R08183_c)
   H2O + Arachidonyl-CoA <=> H+ + CoA + (5Z,8Z,11Z,14Z)-Icosatetraenoic acid  (cytoplasm)
   Genes: AT1G01710

16. Linoleoyl-CoA hydrolase (R08184_c)
   H2O + Docosanoyl-CoA <=> H+ + CoA + Docosanoic acid  (cytoplasm)
   Genes: AT4G00520

17. Linoleoyl-CoA hydrolase (R08185_c)
   H2O + Tetracosanoyl-CoA <=> H+ + CoA + Tetracosanoic acid  (cytoplasm)
   Genes: AT4G00520

18. Linoleoyl-CoA hydrolase (R08186_c)
   H2O + Icosenoyl-CoA <=> H+ + CoA + Icosenoic acid  (cytoplasm)
   Genes: AT4G00520

19. Linoleoyl-CoA hydrolase (R08187_c)
   H2O + Docosenoyl-CoA <=> H+ + CoA + (13Z)-Docosenoic acid  (cytoplasm)
   Genes: AT4G00520

20. Linoleoyl-CoA hydrolase (R08188_c)
   H2O + Tetracosenoyl-CoA <=> H+ + CoA + (15Z)-Tetracosenoic acid  (cytoplasm)
   Genes: AT4G00520

21. Linoleoyl-CoA hydrolase (R08189_c)
   H2O + (7Z,10Z,13Z,16Z,19Z)-Docosapentaenoyl-CoA <=> H+ + CoA + (7Z,10Z,13Z,16Z,19Z)-Docosa-7,10,13,16,19-pentaenoic acid  (cytoplasm)
   Genes: AT4G00520

22. Linoleoyl-CoA hydrolase (R08190_c)
   H2O + (11Z,14Z)-Icosadienoyl-CoA <=> H+ + CoA + Icosadienoic acid  (cytoplasm)
   Genes: AT4G00520

23. Linoleoyl-CoA hydrolase (R08191_c)
   H2O + (7Z,10Z,13Z,16Z)-Docosatetraenoyl-CoA <=> H+ + CoA + 7,10,13,16-Docosatetraenoic acid  (cytoplasm)
   Genes: AT4G00520

24. Linoleoyl-CoA hydrolase (R08192_c)
   H2O + (11Z,14Z,17Z)-Icosatrienoyl-CoA <=> H+ + CoA + Icosatrienoic acid  (cytoplasm)
   Genes: AT4G00520

25. tamoxifen,NADPH:oxygen oxidoreductase (N-oxide-forming) (R08273_c)
   H2O + (13Z,16Z)-Docosadi-13,16-enoyl-CoA <=> H+ + CoA + 13,16-Docosadienoic acid  (cytoplasm)
   Genes: AT4G00520

Genes: AT1G63380, AT3G03980, AT3G04000, AT4G13180, PAS2, CER10, ACX3, ACX6, ACX5, ACX4, ACX1, ACX2, AT1G01710, AT4G00520